benzoate biosynthesis II (CoA-independent, non-beta-oxidative) in Arabidopsis thaliana
Subsystem of ARA (lmarmiesse/TIMViz), a genome-scale metabolic model of Arabidopsis thaliana. It holds 4 reactions and 6 genes.

- L-phenylalanine -> ammonia + H+ + trans-cinnamate in the cytosol. PHENYLALANINE-AMMONIA-LYASE-RXN (EC 4.3.1.24), encoded by PAL4 [AT3G10340] or GQT-1862 or PAL1 [AT2G37040] or PAL3 [AT5G04230] or PAL2 [AT3G53260] or PAL4 [AT3G10340] or GQT-1862 or PAL1 [AT2G37040] or PAL3 [AT5G04230] or PAL2 [AT3G53260] or PAL4 [AT3G10340] or GQT-1862 or PAL1 [AT2G37040] or PAL3 [AT5G04230] or PAL2 [AT3G53260] or PAL4 [AT3G10340] or GQT-1862 or PAL1 [AT2G37040] or PAL3 [AT5G04230] or PAL2 [AT3G53260].
- H2O + trans-cinnamate -> 3-hydroxy-3-phenylpropionate in the cytosol. RXN-11269, no gene assigned.
- 3-hydroxy-3-phenylpropionate -> acetate + benzaldehyde in the cytosol. RXN-11270, no gene assigned.
- H2O + NAD+ + benzaldehyde -> 2 H+ + NADH + benzoate in the cytosol. BENZALDEHYDE-DEHYDROGENASE-NAD+-RXN (EC 1.2.1.28), encoded by AO4 [AT1G04580].

Genes: AO4, PAL4, GQT-1862, PAL1, PAL3, PAL2